One subsystem of AGORA2 Escherichia coli KTE69, a genome-scale metabolic model of Escherichia coli KTE69, version 2.01: 21 reactions and 22 genes.

- Acetyl-CoA + Butanoyl-CoA <-> 3-Oxohexanoyl-CoA + CoA in the cytosol. acetyl-CoA C-acyltransferase (butanoyl-CoA) (r) (EC 2.3.1.16), encoded by (A1UA_RS10760 or A1UA_RS11370 or A1UA_RS02830 or WP_000438700.1 or WP_000531914.1) or (WP_000656018.1 or A1UA_RS11370 or A1UA_RS02830 or A1UA_RS08455 or WP_000786515.1 or A1UA_RS10760).
- Acetyl-CoA + Hexanoyl-CoA (n-C6:0CoA) <-> 3-Oxooctanoyl-CoA + CoA in the cytosol. acetyl-CoA C-acyltransferase (hexanoyl-CoA) (r) (EC 2.3.1.16), encoded by A1UA_RS10760 or A1UA_RS11370 or A1UA_RS02830 or WP_000438700.1 or WP_000531914.1.
- Acetyl-CoA + Octanoyl-CoA (n-C8:0CoA) <-> 3-Oxodecanoyl-CoA + CoA in the cytosol. acetyl-CoA C-acyltransferase (octanoyl-CoA) (r) (EC 2.3.1.16), encoded by WP_000438700.1 or WP_000531914.1 or A1UA_RS10760 or A1UA_RS11370 or A1UA_RS02830.
- Acetyl-CoA + Decanoyl-CoA (n-C10:0CoA) <-> 3-Oxododecanoyl-CoA + CoA in the cytosol. acetyl-CoA C-acyltransferase (decanoyl-CoA) (r) (EC 2.3.1.16), encoded by A1UA_RS10760 or A1UA_RS11370 or A1UA_RS02830 or WP_000438700.1 or WP_000531914.1.
- Acetyl-CoA + Dodecanoyl-CoA (n-C12:0CoA) <-> 3-Oxotetradecanoyl-CoA + CoA in the cytosol. acetyl-CoA C-acyltransferase (dodecanoyl-CoA) (r) (EC 2.3.1.16), encoded by A1UA_RS10760 or A1UA_RS11370 or A1UA_RS02830 or WP_000438700.1 or WP_000531914.1.
- Acetyl-CoA + Tetradecanoyl-CoA (n-C14:0CoA) <-> 3-oxopalmitoyl-CoA(4-) + CoA in the cytosol. acetyl-CoA C-acyltransferase (tetradecanoyl-CoA) (r) (EC 2.3.1.16), encoded by A1UA_RS11370 or A1UA_RS02830 or A1UA_RS10760 or WP_000531914.1 or WP_000438700.1.
- H2O + O-Acylcarnitine <-> R total + L-Carnitine + H+ in the cytosol. O-Acylcarnitine acylhydrolase, encoded by WP_000815439.1 or A1UA_RS18715.
- L-Carnitine + crotonobetainyl-CoA <-> L-Carnitinyl-CoA + crotonobetaine in the cytosol. crotonobetainyl-CoA: carnitine CoA transferase (EC 2.8.3.21), encoded by A1UA_RS23835.
- gamma-butyrobetainyl-CoA + NAD+ <-> crotonobetainyl-CoA + H+ + NADH in the cytosol. Butyrobetainyl-CoA conversion to crotonobetainyl-CoA, no gene assigned.
- cis,cis-11,14-eicosadienoyl-CoA + H2O -> CoA + Cis,Cis-11,14-Eicosadienoic Acid + H+ in the cytosol. Acylcoa Hydrolase, Cis, Cis-11, 14-Eicosadienoyl Coenzyme A, encoded by WP_000425445.1 or A1UA_RS11730 or A1UA_RS21620.
- (13Z,16Z)-Docosadi-13,16-enoyl-CoA + H2O <-> CoA + 13,16-Docosadienoic acid + 2 H+ in the cytosol. (13Z,16Z)-Docosadi-13,16-enoyl-CoA hydrolase, encoded by A1UA_RS21620 or A1UA_RS11730 or WP_000425445.1.
- H2O + Octanoyl-ACP (n-C8:0ACP) -> acyl carrier protein + H+ + octanoate (n-C8:0) in the cytosol. fatty-acyl-ACP hydrolase (EC 3.1.2.21), encoded by A1UA_RS21620 or WP_000425445.1 or A1UA_RS11730.
- acyl carrier protein + Acetyl-CoA <-> Acetyl-ACP + CoA in the cytosol. Acetyl Coenzyme A Acp Transacylase (EC 2.3.1.38), encoded by A1UA_RS12870 and A1UA_RS12850.
- Decanoyl-ACP (n-C10:0ACP) + H2O <-> acyl carrier protein + caprate + H+ in the cytosol. fatty-acyl-ACP hydrolase, encoded by A1UA_RS11730 or WP_000425445.1 or A1UA_RS21620.
- acyl carrier protein + Malonyl-CoA <-> CoA + Malonyl-[acyl-carrier protein] in the cytosol. Malonyl Coenzyme A-Acp Transacylase (EC 2.3.1.85), encoded by A1UA_RS12855.
- (S)-3-Hydroxyacyl-CoA + NAD+ <-> 3-Oxoacyl-CoA + H+ + NADH in the cytosol. (3S)-3-Hydroxyacyl-CoA:NAD+ oxidoreductase, encoded by A1UA_RS10765 or A1UA_RS02825.
- clupanodonyl CoA + H2O -> clupanodonic acid + CoA + H+ in the cytosol. Palmitoyl Coenzyme A Hydrolase (EC 3.1.2.2), encoded by WP_000425445.1 or A1UA_RS11730 or A1UA_RS21620.
- 11Z,14Z,17Z-Eicosatrienoyl Coenzyme A + H2O -> 11,14,17-Eicosatrienoic acid + CoA + H+ in the cytosol. Palmitoyl Coenzyme A Hydrolase (EC 3.1.2.2), encoded by WP_000425445.1 or A1UA_RS11730 or A1UA_RS21620.
- adrenyl coenzyme A + H2O -> adrenic acid + CoA + H+ in the cytosol. Palmitoyl Coenzyme A Hydrolase (EC 3.1.2.2), encoded by A1UA_RS21620 or A1UA_RS11730 or WP_000425445.1.
- O2 + Palmitoyl-CoA (n-C16:0CoA) + All-trans-Retinol -> Retinyl Palmitate + CoA + H2O in the cytosol. Palmitoyl-CoA:retinol O-acyltransferase, encoded by A1UA_RS11000 or WP_001571703.1.
- H2O + leukotriene C4(2-) <-> L-glutamate + Leukotriene D4 in the cytosol. (5-Glutamyl)-Peptide:Amino-Acid 5-Glutamyltransferase Arachidonic Acid Metabolism (EC 3.4.19.14), encoded by WP_000513807.1.

Genes: A1UA_RS10760, A1UA_RS11370, A1UA_RS02830, WP_000438700.1, WP_000531914.1, WP_000656018.1, A1UA_RS08455, WP_000786515.1, WP_000815439.1, A1UA_RS18715, A1UA_RS12870, A1UA_RS12850, WP_000425445.1, A1UA_RS11730, A1UA_RS21620, A1UA_RS23835, A1UA_RS10765, A1UA_RS02825, A1UA_RS12855, A1UA_RS11000, WP_001571703.1, WP_000513807.1

Subsystem: Fatty acid oxidation